Heme synthesis in Fusobacterium nucleatum subsp. animalis 3_1_33
Subsystem of AGORA 1.03 Fusobacterium nucleatum subsp. animalis 3_1_33, a genome-scale metabolic model of Fusobacterium nucleatum subsp. animalis 3_1_33. It holds 5 reactions and 6 genes.

1. Coproporphyrinogen Oxidase (O2 Required) (CPPPGO), EC 1.3.3.3
   Coproporphyrinogen III + 2 H+ + O2 -> 2 CO2 + 2 H2O + Protoporphyrinogen IX  (cytosol)
   Genes: 469603.3.peg.807

2. glutamate-1-semialdehyde aminotransferase (G1SAT), EC 5.4.3.8
   L-Glutamate 1-semialdehyde <-> 5-Amino-4-oxopentanoate  (cytosol)
   Genes: 469603.3.peg.828

3. Porphobilinogen Synthase (PPBNGS), EC 4.2.1.24
   2 5-Amino-4-oxopentanoate -> 2 H2O + H+ + Porphobilinogen  (cytosol)
   Genes: 469603.3.peg.921

4. Hydroxymethylbilane Synthase (HMBS), EC 2.5.1.61, 4.3.1.8
   H2O + 4 Porphobilinogen -> Hydroxymethylbilane + 4 Ammonium  (cytosol)
   Genes: 469603.3.peg.585

5. Uroporphyrinogen-Iii Synthase (UPP3S), EC 4.2.1.75
   Hydroxymethylbilane -> H2O + Uroporphyrinogen III  (cytosol)
   Genes: 469603.3.peg.583 and 469603.3.peg.584